Valine, leucine and isoleucine degradation - Pseudomonas sp. CCOS 191
KEGG pathway psec00280
Organism: Pseudomonas sp. CCOS 191 (Prokaryotes > Bacteria > other Gammaproteobacteria > Pseudomonas)
Projected from a reference pathway through KEGG orthologs, so not all of it need apply to this organism.
Class: Metabolism > Amino acid metabolism

## Leucine degradation, leucine => acetoacetate + acetyl-CoA (module M00036, complete in this genome)
1. L-Leucine <=> 4-Methyl-2-oxopentanoate. L-Leucine + 2-Oxoglutarate <=> 4-Methyl-2-oxopentanoate + L-Glutamate (R01090, EC 2.6.1.42). Catalysed by branched-chain amino acid aminotransferase: ilvE (CCOS191_2881).
2. 4-Methyl-2-oxopentanoate + Enzyme N6-(lipoyl)lysine => [Dihydrolipoyllysine-residue (2-methylpropanoyl)transferase] S-(3-methylbutanoyl)dihydrolipoyllysine. 4-Methyl-2-oxopentanoate + Thiamin diphosphate <=> 3-Methyl-1-hydroxybutyl-ThPP + CO2 (R07601, EC 1.2.4.4). Catalysed by 2-oxoisovalerate dehydrogenase E1 component subunit alpha: bkdA1 (CCOS191_1452); 2-oxoisovalerate dehydrogenase E1 component subunit beta: bkdA2 (CCOS191_1451). Then: 3-Methyl-1-hydroxybutyl-ThPP + Enzyme N6-(lipoyl)lysine <=> [Dihydrolipoyllysine-residue (2-methylpropanoyl)transferase] S-(3-methylbutanoyl)dihydrolipoyllysine + Thiamin diphosphate (R07602, EC 1.2.4.4). Catalysed by 2-oxoisovalerate dehydrogenase E1 component subunit alpha: bkdA1; 2-oxoisovalerate dehydrogenase E1 component subunit beta: bkdA2.
3. [Dihydrolipoyllysine-residue (2-methylpropanoyl)transferase] S-(3-methylbutanoyl)dihydrolipoyllysine => 3-Methylbutanoyl-CoA + Enzyme N6-(dihydrolipoyl)lysine. 3-Methylbutanoyl-CoA + Enzyme N6-(dihydrolipoyl)lysine <=> CoA + [Dihydrolipoyllysine-residue (2-methylpropanoyl)transferase] S-(3-methylbutanoyl)dihydrolipoyllysine (R04097, EC 2.3.1.168). Catalysed by 2-oxoisovalerate dehydrogenase E2 component (dihydrolipoyl transacylase): bkdB (CCOS191_1450).
4. Enzyme N6-(dihydrolipoyl)lysine => Enzyme N6-(lipoyl)lysine. Enzyme N6-(dihydrolipoyl)lysine + NAD+ <=> Enzyme N6-(lipoyl)lysine + NADH + H+ (R07618, EC 1.8.1.4). Catalysed by dihydrolipoyl dehydrogenase: lpd3 (CCOS191_5262), lpdV (CCOS191_1449), lpdG (CCOS191_1619).
5. From the product of step 3: 3-Methylbutanoyl-CoA => 3-Methylcrotonyl-CoA. 3-Methylbutanoyl-CoA + FAD <=> 3-Methylcrotonyl-CoA + FADH2 (R04095, EC 1.3.8.4, 1.3.8.7). Catalysed by acyl-CoA dehydrogenase: CCOS191_2912, Acad10a (CCOS191_2086), CCOS191_3739, ACAD10b (CCOS191_3250); isovaleryl-CoA dehydrogenase: Ivd (CCOS191_3461).
6. 3-Methylcrotonyl-CoA => 3-Methylglutaconyl-CoA. ATP + 3-Methylcrotonyl-CoA + HCO3- <=> ADP + Orthophosphate + 3-Methylglutaconyl-CoA (R04138, EC 6.4.1.4). Catalysed by 3-methylcrotonyl-CoA carboxylase alpha subunit: Mccc1 (CCOS191_3464); 3-methylcrotonyl-CoA carboxylase beta subunit: Mccc2 (CCOS191_3462).
7. 3-Methylglutaconyl-CoA <=> (S)-3-Hydroxy-3-methylglutaryl-CoA. (S)-3-Hydroxy-3-methylglutaryl-CoA <=> 3-Methylglutaconyl-CoA + H2O (R02085, EC 4.2.1.18). Catalysed by methylglutaconyl-CoA hydratase: CCOS191_3463, CCOS191_3736.
8. (S)-3-Hydroxy-3-methylglutaryl-CoA => Acetoacetate. (S)-3-Hydroxy-3-methylglutaryl-CoA <=> Acetyl-CoA + Acetoacetate (R01360, EC 4.1.3.4). Catalysed by hydroxymethylglutaryl-CoA lyase: HMGCL (CCOS191_2388).

## Further reactions
* (S)-Methylmalonyl-CoA <=> (R)-Methylmalonyl-CoA. (R)-Methylmalonyl-CoA <=> (S)-Methylmalonyl-CoA (R02765, EC 5.1.99.1). Catalysed by methylmalonyl-CoA/ethylmalonyl-CoA epimerase: CCOS191_3057.
* L-Leucine <=> 4-Methyl-2-oxopentanoate. L-Leucine + H2O + NAD+ <=> 4-Methyl-2-oxopentanoate + Ammonia + NADH + H+ (R01088, EC 1.4.1.9). Catalysed by leucine dehydrogenase: ldh (CCOS191_4505).
* 3-Methyl-2-oxobutanoic acid + Thiamin diphosphate => 2-Methyl-1-hydroxypropyl-ThPP. 3-Methyl-2-oxobutanoic acid + Thiamin diphosphate <=> 2-Methyl-1-hydroxypropyl-ThPP + CO2 (R07599, EC 1.2.4.4). Catalysed by 2-oxoisovalerate dehydrogenase E1 component subunit alpha: bkdA1; 2-oxoisovalerate dehydrogenase E1 component subunit beta: bkdA2.
* 2-Methyl-1-hydroxypropyl-ThPP + Enzyme N6-(lipoyl)lysine <=> [Dihydrolipoyllysine-residue (2-methylpropanoyl)transferase] S-(2-methylpropanoyl)dihydrolipoyllysine + Thiamin diphosphate (R07600, EC 1.2.4.4). Catalysed by 2-oxoisovalerate dehydrogenase E1 component subunit alpha: bkdA1; 2-oxoisovalerate dehydrogenase E1 component subunit beta: bkdA2.
* (S)-3-Methyl-2-oxopentanoic acid + Thiamin diphosphate => 2-Methyl-1-hydroxybutyl-ThPP. (S)-3-Methyl-2-oxopentanoic acid + Thiamin diphosphate <=> 2-Methyl-1-hydroxybutyl-ThPP + CO2 (R07603, EC 1.2.4.4). Catalysed by 2-oxoisovalerate dehydrogenase E1 component subunit alpha: bkdA1; 2-oxoisovalerate dehydrogenase E1 component subunit beta: bkdA2.
* Enzyme N6-(lipoyl)lysine + 2-Methyl-1-hydroxybutyl-ThPP => [Dihydrolipoyllysine-residue (2-methylpropanoyl)transferase] S-(2-methylbutanoyl)dihydrolipoyllysine + Thiamin diphosphate. 2-Methyl-1-hydroxybutyl-ThPP + Enzyme N6-(lipoyl)lysine <=> [Dihydrolipoyllysine-residue (2-methylpropanoyl)transferase] S-(2-methylbutanoyl)dihydrolipoyllysine + Thiamin diphosphate (R07604, EC 1.2.4.4). Catalysed by 2-oxoisovalerate dehydrogenase E1 component subunit alpha: bkdA1; 2-oxoisovalerate dehydrogenase E1 component subunit beta: bkdA2.
* [Dihydrolipoyllysine-residue (2-methylpropanoyl)transferase] S-(2-methylbutanoyl)dihydrolipoyllysine => (S)-2-Methylbutanoyl-CoA + Enzyme N6-(dihydrolipoyl)lysine. (S)-2-Methylbutanoyl-CoA + Enzyme N6-(dihydrolipoyl)lysine <=> CoA + [Dihydrolipoyllysine-residue (2-methylpropanoyl)transferase] S-(2-methylbutanoyl)dihydrolipoyllysine (R03174, EC 2.3.1.168). Catalysed by 2-oxoisovalerate dehydrogenase E2 component (dihydrolipoyl transacylase): bkdB.
* (S)-2-Methylbutanoyl-CoA => 2-Methylbut-2-enoyl-CoA. (S)-2-Methylbutanoyl-CoA + Acceptor <=> 2-Methylbut-2-enoyl-CoA + Reduced acceptor (R03172, EC 1.3.8.1, 1.3.8.7). Catalysed by butyryl-CoA dehydrogenase: mmgC1 (CCOS191_1701); acyl-CoA dehydrogenase: CCOS191_2912, Acad10a, CCOS191_3739, ACAD10b.
* 2-Methylbut-2-enoyl-CoA => (2S,3S)-3-Hydroxy-2-methylbutanoyl-CoA. (2S,3S)-3-Hydroxy-2-methylbutanoyl-CoA <=> 2-Methylbut-2-enoyl-CoA + H2O (R04204, EC 4.2.1.17). Catalysed by enoyl-CoA hydratase: paaF (CCOS191_2659), fadB1 (CCOS191_1702); 3-hydroxyacyl-CoA dehydrogenase / enoyl-CoA hydratase / 3-hydroxybutyryl-CoA epimerase / enoyl-CoA isomerase: fadB (CCOS191_3591).
* (2S,3S)-3-Hydroxy-2-methylbutanoyl-CoA <=> 2-Methylacetoacetyl-CoA. (2S,3S)-3-Hydroxy-2-methylbutanoyl-CoA + NAD+ <=> 2-Methylacetoacetyl-CoA + NADH + H+ (R04203, EC 1.1.1.35). Catalysed by 3-hydroxyacyl-CoA dehydrogenase / enoyl-CoA hydratase / 3-hydroxybutyryl-CoA epimerase / enoyl-CoA isomerase: fadB.
* 2-Methylacetoacetyl-CoA => Propanoyl-CoA + Acetyl-CoA. Propanoyl-CoA + Acetyl-CoA <=> CoA + 2-Methylacetoacetyl-CoA (R00927, EC 2.3.1.16). Catalysed by acetyl-CoA acyltransferase: fadA (CCOS191_3590).
* Acetyl-CoA <=> Acetoacetyl-CoA. 2 Acetyl-CoA <=> CoA + Acetoacetyl-CoA (R00238, EC 2.3.1.16, 2.3.1.9). Catalysed by acetyl-CoA C-acetyltransferase: CCOS191_2274, bktB (CCOS191_2956), CCOS191_0794, atoB (CCOS191_0869), CCOS191_1700; acetyl-CoA acyltransferase: fadA.
* Acetyl-CoA + Acetoacetyl-CoA => (S)-3-Hydroxy-3-methylglutaryl-CoA. (S)-3-Hydroxy-3-methylglutaryl-CoA + CoA <=> Acetyl-CoA + H2O + Acetoacetyl-CoA (R01978, EC 2.3.3.10). Catalysed by hydroxymethylglutaryl-CoA synthase: CCOS191_3735.
* [Dihydrolipoyllysine-residue (2-methylpropanoyl)transferase] S-(2-methylpropanoyl)dihydrolipoyllysine => 2-Methylpropanoyl-CoA + Enzyme N6-(dihydrolipoyl)lysine. 2-Methylpropanoyl-CoA + Enzyme N6-(dihydrolipoyl)lysine <=> CoA + [Dihydrolipoyllysine-residue (2-methylpropanoyl)transferase] S-(2-methylpropanoyl)dihydrolipoyllysine (R02662, EC 2.3.1.168). Catalysed by 2-oxoisovalerate dehydrogenase E2 component (dihydrolipoyl transacylase): bkdB.
* 2-Methylpropanoyl-CoA => 2-Methylprop-2-enoyl-CoA. 2-Methylpropanoyl-CoA + Acceptor <=> 2-Methylprop-2-enoyl-CoA + Reduced acceptor (R02661, EC 1.3.8.1, 1.3.8.7). Catalysed by butyryl-CoA dehydrogenase: mmgC1; acyl-CoA dehydrogenase: CCOS191_2912, Acad10a, CCOS191_3739, ACAD10b.
* 2-Methylprop-2-enoyl-CoA => (S)-3-Hydroxyisobutyryl-CoA. 2-Methylprop-2-enoyl-CoA + H2O <=> (S)-3-Hydroxyisobutyryl-CoA (R04224, EC 4.2.1.17). Catalysed by enoyl-CoA hydratase: paaF, fadB1; 3-hydroxyacyl-CoA dehydrogenase / enoyl-CoA hydratase / 3-hydroxybutyryl-CoA epimerase / enoyl-CoA isomerase: fadB.
* (S)-3-Hydroxyisobutyrate <=> (S)-Methylmalonate semialdehyde. (S)-3-Hydroxyisobutyrate + NAD+ <=> (S)-Methylmalonate semialdehyde + NADH + H+ (R05066, EC 1.1.1.31). Catalysed by 3-hydroxyisobutyrate dehydrogenase: hibA (CCOS191_4681).
* 3-Methylcrotonyl-CoA <=> 3-Hydroxyisovaleryl-CoA. 3-Hydroxyisovaleryl-CoA <=> 3-Methylcrotonyl-CoA + H2O (R04137, EC 4.2.1.17). Catalysed by enoyl-CoA hydratase: paaF, fadB1; 3-hydroxyacyl-CoA dehydrogenase / enoyl-CoA hydratase / 3-hydroxybutyryl-CoA epimerase / enoyl-CoA isomerase: fadB.
* Acetoacetate <=> Acetoacetyl-CoA. Succinyl-CoA + Acetoacetate <=> Succinate + Acetoacetyl-CoA (R00410, EC 2.8.3.5). Catalysed by 3-oxoacid CoA-transferase subunit A: scoA (CCOS191_2443); 3-oxoacid CoA-transferase subunit B: lpsJ (CCOS191_2444).
* Acetoacetate => Acetoacetyl-CoA. ATP + Acetoacetate + CoA <=> AMP + Diphosphate + Acetoacetyl-CoA (R01357, EC 6.2.1.16). Catalysed by acetoacetyl-CoA synthetase: acsA1a (CCOS191_2517).
* L-Valine <=> 3-Methyl-2-oxobutanoic acid. L-Valine + 2-Oxoglutarate <=> 3-Methyl-2-oxobutanoic acid + L-Glutamate (R01214, EC 2.6.1.42). Catalysed by branched-chain amino acid aminotransferase: ilvE.
* L-Valine <=> 3-Methyl-2-oxobutanoic acid. L-Valine + H2O + NAD+ <=> 3-Methyl-2-oxobutanoic acid + Ammonia + NADH + H+ (R01434, EC 1.4.1.9). Catalysed by leucine dehydrogenase: ldh.
* 2-Methyl-3-oxopropanoate => Propanoyl-CoA. 2-Methyl-3-oxopropanoate + CoA + NAD+ <=> Propanoyl-CoA + CO2 + NADH + H+ (R00922, EC 1.2.1.27). Catalysed by malonate-semialdehyde dehydrogenase (acetylating) / methylmalonate-semialdehyde dehydrogenase: ALDH6A1 (CCOS191_4682), mmsA (CCOS191_0810).
* L-Isoleucine <=> (S)-3-Methyl-2-oxopentanoic acid. L-Isoleucine + 2-Oxoglutarate <=> (S)-3-Methyl-2-oxopentanoic acid + L-Glutamate (R02199, EC 2.6.1.42). Catalysed by branched-chain amino acid aminotransferase: ilvE.
* L-3-Aminoisobutanoate <=> (S)-Methylmalonate semialdehyde. L-Alanine + (S)-Methylmalonate semialdehyde <=> Pyruvate + L-3-Aminoisobutanoate (R04187, EC 2.6.1.18). Catalysed by beta-alanine--pyruvate transaminase: CCOS191_0809.

## Compounds on the reference map, across all species
Acetyl-CoA; Thiamin diphosphate; Succinyl-CoA; Propanoyl-CoA; L-Leucine; 3-Methyl-2-oxobutanoic acid; Acetoacetate; L-Valine; 4-Methyl-2-oxopentanoate; Acetoacetyl-CoA; 2-Methyl-3-oxopropanoate; (S)-3-Hydroxy-3-methylglutaryl-CoA; L-Isoleucine; 2-Methylpropanoyl-CoA; (S)-3-Methyl-2-oxopentanoic acid; (S)-Methylmalonyl-CoA; (R)-3-Amino-2-methylpropanoate; (R)-Methylmalonyl-CoA; Methylmalonate; 3-Methylbutanoyl-CoA; 3-Methylcrotonyl-CoA; 3-Methylglutaconyl-CoA; L-3-Aminoisobutanoate; 2-Methylacetoacetyl-CoA; 2-Methylbut-2-enoyl-CoA; 2-Methylprop-2-enoyl-CoA; (2S,3S)-3-Hydroxy-2-methylbutanoyl-CoA; Branched chain fatty acid; 3-Hydroxyisovaleryl-CoA; (S)-3-Hydroxyisobutyryl-CoA; (S)-3-Hydroxyisobutyrate; (S)-Methylmalonate semialdehyde; Enzyme N6-(lipoyl)lysine; Enzyme N6-(dihydrolipoyl)lysine; 3-Methyl-1-hydroxybutyl-ThPP; [Dihydrolipoyllysine-residue (2-methylpropanoyl)transferase] S-(3-methylbutanoyl)dihydrolipoyllysine; 2-Methyl-1-hydroxypropyl-ThPP; [Dihydrolipoyllysine-residue (2-methylpropanoyl)transferase] S-(2-methylpropanoyl)dihydrolipoyllysine; 2-Methyl-1-hydroxybutyl-ThPP; [Dihydrolipoyllysine-residue (2-methylpropanoyl)transferase] S-(2-methylbutanoyl)dihydrolipoyllysine; (S)-2-Methylbutanoyl-CoA; 3-Hydroxyisovalerate

## Modules complete in this genome
* Leucine degradation, leucine => acetoacetate + acetyl-CoA (M00036)

## Related pathways
* Citrate cycle (TCA cycle); Pyrimidine metabolism; Valine, leucine and isoleucine biosynthesis; Propanoate metabolism; Terpenoid backbone biosynthesis
